MetaCyc:trans-zeatin biosynthesis in an organism or community that the file does not name
Subsystem of Model Exported from COBRA Toolbox (emilpaulitz/PCM), a genome-scale metabolic model of an organism or community that the file does not name. It holds 4 reactions and 1 gene.

reaction | equation | compartment | EC | gene rule | PMID
R08051: dimethylallyl-diphosphate:ATP dimethylallyltransferase | Adenosine 5-triphosphate + 4 H+, proton + Dimethylallyl_diphosphate + 0.885201 prot_G00400 => Diphosphate, Pyrophosphate + N6-Prenyladenosine 5'-triphosphate | chloroplast | 2.5.1.112 | ATCol_0_1G32660 | -
R08052: dimethylallyl-diphosphate:ADP dimethylallyltransferase | Adenosine 5-diphosphate + 3 H+, proton + Dimethylallyl_diphosphate + 0.826786 prot_G00400 => Diphosphate, Pyrophosphate + N6-Prenyladenosine 5'-diphosphate | chloroplast | 2.5.1.112 | ATCol_0_1G32660 | -
R08064: trans-Zeatin riboside diphosphate dephosphorylation | H2O, water + trans-Zeatin riboside diphosphate + 0.448643 prot_standard => Orthophosphate + 2 H+, proton + trans-Zeatin riboside monophosphate | chloroplast | - | - | -
R08064_REV: trans-Zeatin riboside diphosphate dephosphorylation (reversible) | Orthophosphate + 2 H+, proton + trans-Zeatin riboside monophosphate + 0.448643 prot_standard => H2O, water + trans-Zeatin riboside diphosphate | chloroplast | - | - | -